incomplete reductive TCA cycle in an organism or community that the file does not name
Subsystem of B_longum_NCC2705 (cumbof/muODE), a genome-scale metabolic model of an organism or community that the file does not name. It holds 10 reactions and 5 genes.

reaction | equation | compartment | EC | gene rule | PMID
(S)-malate hydro-lyase (fumarate-forming) | L-Malate <=> H2O + Fumarate | cytosol | 4.2.1.2 | NC_004307_2_1061 | -
fumarate reductase | Fumarate + Menaquinol 8 => Succinate + Menaquinone 8 | cytosol | 1.3.5.1 | NC_004307_2_220 or NC_004307_2_630 | -
Succinate:CoA ligase (ADP-forming) | ATP + CoA + Succinate <=> ADP + Phosphate + Succinyl-CoA | cytosol | 6.2.1.5 | NC_004307_2_417 and NC_004307_2_418 | -
fumarate reductase complex (i.e. FRD, involved in anaerobic respiration, repressed in aerobic respiration) | Succinate + Ubiquinone-8 => Fumarate + Ubiquinol-8 | cytosol | 1.3.5.1 | NC_004307_2_220 or NC_004307_2_630 | -
fumarate reductase | Fumarate + 2-Demethylmenaquinol 8 => Succinate + 2-Demethylmenaquinone 8 | cytosol | 1.3.5.1 | NC_004307_2_220 or NC_004307_2_630 | -
Succinic dehydrogenase | Succinate + Ubiquinone-6 => Fumarate + Ubiquinol-6 | cytosol | 1.3.5.1 | NC_004307_2_220 or NC_004307_2_630 | -
fumarate reductase | Fumarate + Menaquinol6 => Succinate + Menaquinone6 | cytosol | 1.3.5.1 | NC_004307_2_220 or NC_004307_2_630 | -
succinate dehydrogenase (menaquinol 7:0 proton) | Fumarate [cytosol] + mql7 [extracellular space] <=> Succinate [cytosol] + Menaquinone 7 [extracellular space] | several | 1.3.5.1 | NC_004307_2_220 or NC_004307_2_630 | -
succinate dehydrogenase (methylmenaquinol 7: 0proton) | Fumarate [cytosol] + methymenaquinol 7 [extracellular space] => Succinate [cytosol] + methylmenaquinone 7 [extracellular space] | several | 1.3.5.1 | NC_004307_2_220 or NC_004307_2_630 | -
Itaconate:CoA ligase (ADP-forming) | H+ + ATP + CoA + Itaconate <=> ADP + Phosphate + Itaconyl-CoA | cytosol | 6.2.1.5 | NC_004307_2_417 and NC_004307_2_418 | -

Genes: NC_004307_2_417, NC_004307_2_418, NC_004307_2_1061, NC_004307_2_220, NC_004307_2_630